SRR9206047.asm1 (Gibbons-Lab/2021_microbiome_course_data): Aromatic Compounds Degradation, B Ketoadipate pathway
Organism: an organism or community that the file does not name
5 reactions.
The model file names no subsystems; reactions are grouped by the subsystem or pathway that their identifiers have in BiGG, VMH, KEGG or MetaCyc, so a group may be only a fragment of its pathway.

reaction | equation | compartment | EC | gene rule | PMID
Dehydroshikimate dehydratase | 3-Dehydroshikimate => 3,4-Dihydroxybenzoate + H2O | cytosol | 4.2.1.118 | - | -
Protocatechuate 3 4 dioxygenase | 3,4-Dihydroxybenzoate + O2 => Cis,cis-Butadiene-1,2,4-tricarboxylate + 2 H+ | cytosol | 1.13.11.3 | - | -
3 carboxy cis cis muconate cycloisomerase | Cis,cis-Butadiene-1,2,4-tricarboxylate + H+ => 4-Carboxymuconolactone | cytosol | 5.5.1.2 | - | -
3-oxoadipate enol-lactone hydrolase | 5-Oxo-4,5-dihydrofuran-2-acetate + H2O => 3-Oxoadipate + H+ | cytosol | 3.1.1.24 | - | -
3-oxoadipate CoA-transferase | 3-Oxoadipate + Succinyl-CoA => 3-Oxoadipyl-CoA + Succinate | cytosol | 2.8.3.6 | - | -